One subsystem of AGORA2 Bacillus cereus E33L, a genome-scale metabolic model of Bacillus cereus E33L, version 2.01: 205 reactions and 266 genes (part 1 of 2).

reaction | equation | compartment | EC | gene rule | PMID
1,5-Diaminopentane (cadaverine) export | 1,5-Diaminopentane [cytosol] -> 1,5-Diaminopentane [extracellular space] | several | - | - | -
2-Hydroxyphenylacetate transport in via proton symport reversible | 2-Hydroxyphenylacetate [extracellular space] + H+ [extracellular space] <-> 2-Hydroxyphenylacetate [cytosol] + H+ [cytosol] | several | - | - | -
2-Oxobutanoate transport via proton symport, reversible | 2-Oxobutanoate [extracellular space] + H+ [extracellular space] <-> 2-Oxobutanoate [cytosol] + H+ [cytosol] | several | - | - | -
5-aminosalicylic acid permease | 5-Aminosalicylic Acid (Mesalamine) [extracellular space] <-> 5-Aminosalicylic Acid (Mesalamine) [cytosol] | several | - | - | -
5-Fluorouracil transport via Faciliated Diffusion | 5-Fluorouracil [extracellular space] <-> 5-Fluorouracil [cytosol] | several | - | - | -
Transport of 5-S-Methyl-5-Thioadenosine | 5-Methylthioadenosine [extracellular space] <-> 5-Methylthioadenosine [cytosol] | several | - | - | -
Transport of 4-Aminobutyrate  via Proton Symport, Reversible | 4-Aminobutanoate [extracellular space] + H+ [extracellular space] <-> 4-Aminobutanoate [cytosol] + H+ [cytosol] | several | - | BF28_RS12430 | -
N-Acetyl-5-Aminosalicylic Acid permease | N-Acetyl-5-Aminosalicylic Acid [cytosol] <-> N-Acetyl-5-Aminosalicylic Acid [extracellular space] | several | - | - | -
Acetoacetate Transport via Proton Symport | Acetoacetate [extracellular space] + H+ [extracellular space] <-> Acetoacetate [cytosol] + H+ [cytosol] | several | - | BF28_RS14910 | -
Acetaldehyde Reversible Transport | Acetaldehyde [extracellular space] <-> Acetaldehyde [cytosol] | several | - | - | -
N-Acetyl-D-glucosamine transport via PEP:Pyr PTS | N-acetyl-D-glucosamine [extracellular space] + Phosphoenolpyruvate [cytosol] -> N-acetyl-D-glucosamine 6-phosphate(2-) [cytosol] + Pyruvate [cytosol] | several | 2.7.1.69 | BF28_RS10770 and unknown gene and BF28_RS28565 and BF28_RS28565 | -
Transport of Pyruvate Reversible via Proton Symport | H+ [extracellular space] + Pyruvate [extracellular space] <-> H+ [cytosol] + Pyruvate [cytosol] | several | - | - | -
N-Acetylisoniazid permease | N-Acetylisoniazid [cytosol] <-> N-Acetylisoniazid [extracellular space] | several | - | - | -
R acetoin diffusion | (R)-Acetoin [extracellular space] <-> (R)-Acetoin [cytosol] | several | - | - | -
acetate transporter | Acetate [extracellular space] <-> Acetate [cytosol] | several | - | - | -
Adenosine Transport Cnt3 | Adenosine [extracellular space] + H+ [extracellular space] <-> Adenosine [cytosol] + H+ [cytosol] | several | - | BF28_RS27925 or BF28_RS04780 | -
Adenosylcobalamin transport via ABC system | Adenosylcobalamin [extracellular space] + ATP [cytosol] + H2O [cytosol] -> Adenosylcobalamin [cytosol] + ADP [cytosol] + H+ [cytosol] + phosphate [cytosol] | several | - | 288681.15.4359_54.peg or 288681.15.4360_56.peg or 288681.15.4361_55.peg | -
2-oxoglutarate reversible transport via symport | 2-Oxoglutarate [extracellular space] + H+ [extracellular space] <-> 2-Oxoglutarate [cytosol] + H+ [cytosol] | several | - | BF28_RS00425 or BF28_RS18785 or WP_000991763.1 or WP_000991770.1 | -
L-alanyl-L-aspartate transport via ABC system | L-alanyl-L-aspartate [extracellular space] + ATP [cytosol] + H2O [cytosol] -> ADP [cytosol] + L-alanyl-L-aspartate [cytosol] + H+ [cytosol] + phosphate [cytosol] | several | - | (BF28_RS29995 or BF28_RS08425 or BF28_RS26290 or BF28_RS24895 or BF28_RS29775) or (BF28_RS24905 or BF28_RS30005 or BF28_RS26300 or BF28_RS26880 or BF28_RS19295 or BF28_RS19835 or BF28_RS08440) or (BF28_RS08430 or BF28_RS29780 or BF28_RS30000 or BF28_RS27655 or BF28_RS24900 or BF28_RS26295) or (BF28_RS21910 or BF28_RS25510 or BF28_RS16920 or BF28_RS26310 or BF28_RS17095 or BF28_RS13395 or BF28_RS20865 or BF28_RS21745 or BF28_RS29990 or BF28_RS26645 or BF28_RS13405 or BF28_RS24885 or BF28_RS29960 or BF28_RS13400 or BF28_RS29955 or BF28_RS27675 or BF28_RS24915 or BF28_RS08445 or BF28_RS29800) | -
L-alanyl-L-glutamine transport via ABC system | L-alanyl-L-glutamine [extracellular space] + ATP [cytosol] + H2O [cytosol] -> ADP [cytosol] + L-alanyl-L-glutamine [cytosol] + H+ [cytosol] + phosphate [cytosol] | several | - | (BF28_RS29775 or BF28_RS29995 or BF28_RS08425 or BF28_RS24895 or BF28_RS26290) or (BF28_RS30005 or BF28_RS26300 or BF28_RS24905 or BF28_RS26880 or BF28_RS19295 or BF28_RS19835 or BF28_RS08440) or (BF28_RS29780 or BF28_RS08430 or BF28_RS27655 or BF28_RS24900 or BF28_RS30000 or BF28_RS26295) or (BF28_RS17095 or BF28_RS13395 or BF28_RS20865 or BF28_RS21910 or BF28_RS25510 or BF28_RS16920 or BF28_RS26310 or BF28_RS13400 or BF28_RS29955 or BF28_RS24915 or BF28_RS27675 or BF28_RS29800 or BF28_RS08445 or BF28_RS29990 or BF28_RS21745 or BF28_RS26645 or BF28_RS13405 or BF28_RS24885 or BF28_RS29960) | -
L-alanyl-L-glutamate transport via ABC system | L-alanyl-L-glutamate [extracellular space] + ATP [cytosol] + H2O [cytosol] -> ADP [cytosol] + L-alanyl-L-glutamate [cytosol] + H+ [cytosol] + phosphate [cytosol] | several | - | (BF28_RS29775 or BF28_RS24895 or BF28_RS26290 or BF28_RS29995 or BF28_RS08425) or (BF28_RS30005 or BF28_RS26300 or BF28_RS24905 or BF28_RS26880 or BF28_RS19835 or BF28_RS08440 or BF28_RS19295) or (BF28_RS08430 or BF28_RS29780 or BF28_RS26295 or BF28_RS30000 or BF28_RS24900 or BF28_RS27655) or (BF28_RS29800 or BF28_RS08445 or BF28_RS13400 or BF28_RS24915 or BF28_RS27675 or BF28_RS29955 or BF28_RS24885 or BF28_RS29960 or BF28_RS13405 or BF28_RS26645 or BF28_RS29990 or BF28_RS21745 or BF28_RS13395 or BF28_RS20865 or BF28_RS17095 or BF28_RS26310 or BF28_RS16920 or BF28_RS25510 or BF28_RS21910) | -
L-alanylglycine transport via ABC system | L-alanylglycine [extracellular space] + ATP [cytosol] + H2O [cytosol] -> ADP [cytosol] + L-alanylglycine [cytosol] + H+ [cytosol] + phosphate [cytosol] | several | - | (BF28_RS29775 or BF28_RS29995 or BF28_RS08425 or BF28_RS24895 or BF28_RS26290) or (BF28_RS26880 or BF28_RS19835 or BF28_RS08440 or BF28_RS19295 or BF28_RS30005 or BF28_RS26300 or BF28_RS24905) or (BF28_RS26295 or BF28_RS30000 or BF28_RS24900 or BF28_RS27655 or BF28_RS08430 or BF28_RS29780) or (BF28_RS29800 or BF28_RS08445 or BF28_RS13400 or BF28_RS24915 or BF28_RS27675 or BF28_RS29955 or BF28_RS24885 or BF28_RS29960 or BF28_RS26645 or BF28_RS13405 or BF28_RS29990 or BF28_RS21745 or BF28_RS13395 or BF28_RS20865 or BF28_RS17095 or BF28_RS26310 or BF28_RS16920 or BF28_RS21910 or BF28_RS25510) | -
L-alanyl-L-histidine transport via ABC system | L-alanyl-L-histidine [extracellular space] + ATP [cytosol] + H2O [cytosol] -> ADP [cytosol] + L-alanyl-L-histidine [cytosol] + H+ [cytosol] + phosphate [cytosol] | several | - | (BF28_RS24895 or BF28_RS26290 or BF28_RS29995 or BF28_RS08425 or BF28_RS29775) or (BF28_RS19835 or BF28_RS19295 or BF28_RS08440 or BF28_RS26880 or BF28_RS26300 or BF28_RS30005 or BF28_RS24905) or (BF28_RS26295 or BF28_RS24900 or BF28_RS27655 or BF28_RS30000 or BF28_RS29780 or BF28_RS08430) or (BF28_RS08445 or BF28_RS29800 or BF28_RS24915 or BF28_RS27675 or BF28_RS29955 or BF28_RS13400 or BF28_RS29960 or BF28_RS24885 or BF28_RS13405 or BF28_RS26645 or BF28_RS29990 or BF28_RS21745 or BF28_RS20865 or BF28_RS13395 or BF28_RS17095 or BF28_RS26310 or BF28_RS16920 or BF28_RS25510 or BF28_RS21910) | -
L-alanyl-L-leucine transport via ABC system | L-alanyl-L-leucine [extracellular space] + ATP [cytosol] + H2O [cytosol] -> ADP [cytosol] + L-alanyl-L-leucine [cytosol] + H+ [cytosol] + phosphate [cytosol] | several | - | (BF28_RS24895 or BF28_RS26290 or BF28_RS08425 or BF28_RS29995 or BF28_RS29775) or (BF28_RS26880 or BF28_RS19835 or BF28_RS19295 or BF28_RS08440 or BF28_RS26300 or BF28_RS30005 or BF28_RS24905) or (BF28_RS08430 or BF28_RS29780 or BF28_RS26295 or BF28_RS30000 or BF28_RS24900 or BF28_RS27655) or (BF28_RS29960 or BF28_RS24885 or BF28_RS29990 or BF28_RS21745 or BF28_RS26645 or BF28_RS13405 or BF28_RS08445 or BF28_RS29800 or BF28_RS29955 or BF28_RS27675 or BF28_RS24915 or BF28_RS13400 or BF28_RS16920 or BF28_RS26310 or BF28_RS21910 or BF28_RS25510 or BF28_RS20865 or BF28_RS13395 or BF28_RS17095) | -
L-alanyl-L-threonine transport via ABC system | L-alanyl-L-threonine [extracellular space] + ATP [cytosol] + H2O [cytosol] -> ADP [cytosol] + L-alanyl-L-threonine [cytosol] + H+ [cytosol] + phosphate [cytosol] | several | - | (BF28_RS29775 or BF28_RS29995 or BF28_RS08425 or BF28_RS24895 or BF28_RS26290) or (BF28_RS26880 or BF28_RS08440 or BF28_RS19835 or BF28_RS19295 or BF28_RS30005 or BF28_RS24905 or BF28_RS26300) or (BF28_RS29780 or BF28_RS08430 or BF28_RS26295 or BF28_RS24900 or BF28_RS27655 or BF28_RS30000) or (BF28_RS29800 or BF28_RS08445 or BF28_RS29955 or BF28_RS27675 or BF28_RS24915 or BF28_RS13400 or BF28_RS29960 or BF28_RS24885 or BF28_RS21745 or BF28_RS29990 or BF28_RS13405 or BF28_RS26645 or BF28_RS20865 or BF28_RS13395 or BF28_RS17095 or BF28_RS16920 or BF28_RS26310 or BF28_RS25510 or BF28_RS21910) | -
Alanine-Sodium symporter | L-alanine [extracellular space] + Sodium [extracellular space] <-> L-alanine [cytosol] + Sodium [cytosol] | several | - | BF28_RS17200 or BF28_RS27765 or BF28_RS05505 or BF28_RS05500 or BF28_RS05555 | -
arbutin transport via PEP:Pyr PTS | Arbutin [extracellular space] + Phosphoenolpyruvate [cytosol] -> Arbutin 6-phosphate [cytosol] + Pyruvate [cytosol] | several | - | BF28_RS26040 and unknown gene and BF28_RS26040 and BF28_RS26040 and BF28_RS10770 | -
L-arabinose transport via ABC system | L-arabinose [extracellular space] + ATP [cytosol] + H2O [cytosol] -> ADP [cytosol] + L-arabinose [cytosol] + H+ [cytosol] + phosphate [cytosol] | several | 3.6.3.17 | BF28_RS22005 | -
L-arginine transport via ABC system | L-arginine [extracellular space] + ATP [cytosol] + H2O [cytosol] -> ADP [cytosol] + L-arginine [cytosol] + H+ [cytosol] + phosphate [cytosol] | several | 3.6.3.21 | 288681.15.4134.peg or 288681.15.4135_28.peg or 288681.15.4136_29.peg | -
Y+Lat2 Utilized Transport | L-arginine [extracellular space] + Ornithine [cytosol] <-> L-arginine [cytosol] + Ornithine [extracellular space] | several | - | 288681.15.2169.peg or 288681.15.791.peg | -
L arginine transport in via proton symport | L-arginine [extracellular space] + H+ [extracellular space] -> L-arginine [cytosol] + H+ [cytosol] | several | - | BF28_RS27740 or BF28_RS28605 or BF28_RS27430 or BF28_RS16380 | -
arsenobetaine transport in via ABC system | Arsenobetaine [extracellular space] + ATP [cytosol] + H2O [cytosol] -> ADP [cytosol] + Arsenobetaine [cytosol] + H+ [cytosol] + phosphate [cytosol] | several | - | (BF28_RS19780 or BF28_RS17395) and (BF28_RS19785 or BF28_RS17400) and (BF28_RS19780 or BF28_RS17405) | -
arsenobetaine transport in via proton symport | Arsenobetaine [extracellular space] + H+ [extracellular space] <-> Arsenobetaine [cytosol] + H+ [cytosol] | several | - | BF28_RS01635 or BF28_RS28180 or BF28_RS04760 | -
L-asparagine reversible transport via proton symport | L-asparagine [extracellular space] + H+ [extracellular space] <-> L-asparagine [cytosol] + H+ [cytosol] | several | - | - | -
arsenite transport via diffusion | arsenite [extracellular space] <-> arsenite [cytosol] | several | - | BF28_RS04840 or BF28_RS13955 or BF28_RS06250 | -
Arsenate transport via permease | arsenate [extracellular space] <-> arsenate [cytosol] | several | - | BF28_RS06250 or BF28_RS13955 or BF28_RS04840 | -
L-aspartate reversible transport via proton symport | L-aspartate [extracellular space] + H+ [extracellular space] <-> L-aspartate [cytosol] + H+ [cytosol] | several | - | BF28_RS22120 or BF28_RS23645 | -
Transport of (R)-3-hydroxybutanoate [extraorganism-cytosol](passive) | (R)-3-hydroxybutyrate [extracellular space] <-> (R)-3-hydroxybutyrate [cytosol] | several | - | BF28_RS20065 or BF28_RS16520 | -
R R butanediol transport inout via diffusion reversible | R R 2 3 Butanediol [cytosol] <-> R R 2 3 Butanediol [extracellular space] | several | - | - | -
Biotin transport via ABC system | ATP [cytosol] + Biotin [extracellular space] + H2O [cytosol] -> ADP [cytosol] + Biotin [cytosol] + H+ [cytosol] + phosphate [cytosol] | several | - | 288681.15.3531_16.peg or 288681.15.4922_16.peg | -
butanesulfonate transport via ABC system | ATP [cytosol] + butanesulfonate [extracellular space] + H2O [cytosol] -> ADP [cytosol] + butanesulfonate [cytosol] + H+ [cytosol] + phosphate [cytosol] | several | - | BF28_RS16745 and BF28_RS16735 and BF28_RS16740 | -
Butyrate Transport via Proton Symport, Reversible | Butyrate [extracellular space] + H+ [extracellular space] <-> Butyrate [cytosol] + H+ [cytosol] | several | - | BF28_RS14910 | -
Benzamide transport via proton symport | Benzamide [extracellular space] + H+ [extracellular space] <-> Benzamide [cytosol] + H+ [cytosol] | several | - | - | -
beta-glucuronidase reaction product export Benzoate | benzoate [cytosol] -> benzoate [extracellular space] | several | - | - | -
Calcium transport via proton antiport, irreversible | calcium(2+) [extracellular space] + H+ [cytosol] -> calcium(2+) [cytosol] + H+ [extracellular space] | several | - | BF28_RS28665 or WP_041184814.1 | -
cadmium transport out via ABC system | ATP [cytosol] + Cadmium [cytosol] + H2O [cytosol] -> ADP [cytosol] + Cadmium [extracellular space] + H+ [cytosol] + phosphate [cytosol] | several | 3.6.3.3, 3.6.3.46 | BF28_RS28710 or BF28_RS12405 | -
cadmium transport out via antiport, reversible | Cadmium [cytosol] + H+ [extracellular space] + potassium [extracellular space] <-> Cadmium [extracellular space] + H+ [cytosol] + potassium [cytosol] | several | - | BF28_RS22285 | -
potassium transport via uniport reversible (facilitated diffusion) | potassium [extracellular space] <-> potassium [cytosol] | several | - | - | -
potassium proton antiporter irreversible | H+ [extracellular space] + potassium [cytosol] -> H+ [cytosol] + potassium [extracellular space] | several | - | BF28_RS24270 or BF28_RS11140 | -
H+/K+ Gastric/Non-Gastric P-ATPase And ABC ATPase | ATP [cytosol] + H2O [cytosol] + potassium [extracellular space] -> ADP [cytosol] + H+ [extracellular space] + potassium [cytosol] + phosphate [cytosol] | several | 3.6.3.10, 3.6.3.12 | BF28_RS27130 or BF28_RS27135 or BF28_RS27125 | -
Zinc transport out via antiport | H+ [extracellular space] + potassium [extracellular space] + Zinc [cytosol] <-> H+ [cytosol] + potassium [cytosol] + Zinc [extracellular space] | several | - | BF28_RS22285 | -
zinc transport via ABC system | ATP [cytosol] + H2O [cytosol] + Zinc [extracellular space] -> ADP [cytosol] + H+ [cytosol] + phosphate [cytosol] + Zinc [cytosol] | several | 3.6.3.5 | BF28_RS20895 and BF28_RS09550 and BF28_RS09555 | -
cellobiose transport via PEPPyr PTS | cellobiose [extracellular space] + Phosphoenolpyruvate [cytosol] -> 6-Phospho-beta-D-glucosyl-(1,4)-D-glucose [cytosol] + Pyruvate [cytosol] | several | - | ((BF28_RS26935 or BF28_RS04925 or BF28_RS04900) and (BF28_RS04920 or BF28_RS26925 or BF28_RS04895)) or (BF28_RS04915 or BF28_RS26930 or BF28_RS04890) | -
L-cysteinylglycine transport via ABC system | ATP [cytosol] + L-cysteinylglycine [extracellular space] + H2O [cytosol] -> ADP [cytosol] + L-cysteinylglycine [cytosol] + H+ [cytosol] + phosphate [cytosol] | several | - | (BF28_RS29775 or BF28_RS08425 or BF28_RS29995 or BF28_RS26290 or BF28_RS24895) or (BF28_RS19835 or BF28_RS08440 or BF28_RS19295 or BF28_RS26880 or BF28_RS30005 or BF28_RS24905 or BF28_RS26300) or (BF28_RS24900 or BF28_RS27655 or BF28_RS30000 or BF28_RS26295 or BF28_RS29780 or BF28_RS08430) or (BF28_RS29955 or BF28_RS24915 or BF28_RS27675 or BF28_RS13400 or BF28_RS08445 or BF28_RS29800 or BF28_RS29990 or BF28_RS21745 or BF28_RS26645 or BF28_RS13405 or BF28_RS29960 or BF28_RS24885 or BF28_RS17095 or BF28_RS20865 or BF28_RS13395 or BF28_RS21910 or BF28_RS25510 or BF28_RS16920 or BF28_RS26310) | -
choline transport via proton symport, reversible | Choline [extracellular space] + H+ [extracellular space] <-> Choline [cytosol] + H+ [cytosol] | several | - | BF28_RS03715 | -
citrate transport in via proton symport | Citrate [extracellular space] + H+ [extracellular space] -> Citrate [cytosol] + H+ [cytosol] | several | - | - | -
CO2 Transporter via Diffusion | CO2 [extracellular space] <-> CO2 [cytosol] | several | - | - | -
cobalt transport in/out via permease (no H+) | Co2+ [cytosol] <-> Co2+ [extracellular space] | several | - | BF28_RS20820 or BF28_RS10565 or BF28_RS15600 or WP_000618076.1 | -
Crotono-betaine ABC transport | ATP [cytosol] + crotonobetaine [extracellular space] + H2O [cytosol] -> ADP [cytosol] + crotonobetaine [cytosol] + H+ [cytosol] + phosphate [cytosol] | several | - | (BF28_RS19780 or BF28_RS17405) and (BF28_RS19780 or BF28_RS17395) and (BF28_RS19785 or BF28_RS17400) | -
L-cysteine reversible transport via proton symport | L-cysteine [extracellular space] + H+ [extracellular space] <-> L-cysteine [cytosol] + H+ [cytosol] | several | - | - | -
Cytidine Transport in via Proton Symport, Reversible | Cytidine [extracellular space] + H+ [extracellular space] <-> Cytidine [cytosol] + H+ [cytosol] | several | - | BF28_RS27925 or BF28_RS04780 | -
deoxyadenosine transport in via proton symport reversible | 2-deoxyadenosine [extracellular space] + H+ [extracellular space] <-> 2-deoxyadenosine [cytosol] + H+ [cytosol] | several | - | (BF28_RS27925 or BF28_RS04780) and unknown gene | -
deoxycytidine transport in via proton symport reversible | Deoxycytidine [extracellular space] + H+ [extracellular space] <-> Deoxycytidine [cytosol] + H+ [cytosol] | several | - | BF28_RS04780 or BF28_RS27925 | -
Dextrin uptake via ABC transporter | ATP [cytosol] + Dextrin [extracellular space] + H2O [cytosol] -> ADP [cytosol] + Dextrin [cytosol] + H+ [cytosol] + phosphate [cytosol] | several | - | - | -
Gemcitabine (2,2-difluorodeoxycytidine) Purine nucleoside ABC transporter | ATP [cytosol] + Gemcitabine [extracellular space] + H2O [cytosol] -> ADP [cytosol] + Gemcitabine [cytosol] + H+ [cytosol] + phosphate [cytosol] | several | - | - | -
2,2-Difluorodeoxyuridine export | 2,2-Difluorodeoxyuridine [cytosol] -> 2,2-Difluorodeoxyuridine [extracellular space] | several | - | - | -
deoxyguanosine transport in via proton symport | Deoxyguanosine [extracellular space] + H+ [extracellular space] -> Deoxyguanosine [cytosol] + H+ [cytosol] | several | - | BF28_RS04780 or BF28_RS27925 | -
5,6-Dihydro 5-Fluoro Uracil Transport via Faciliated Diffusion | 5,6-Dihydro-5-fluorouracil [extracellular space] <-> 5,6-Dihydro-5-fluorouracil [cytosol] | several | - | - | -
deoxyinosine transport in via proton symport | Deoxyinosine [extracellular space] + H+ [extracellular space] -> Deoxyinosine [cytosol] + H+ [cytosol] | several | - | BF28_RS27925 or BF28_RS04780 | -
Deoxyribose transport via ABC system | ATP [cytosol] + 2-deoxy-D-ribose [extracellular space] + H2O [cytosol] -> ADP [cytosol] + 2-deoxy-D-ribose [cytosol] + H+ [cytosol] + phosphate [cytosol] | several | - | BF28_RS27625 and BF28_RS27615 and BF28_RS27610 and BF28_RS27620 | -
deoxyuridine transport in via proton symport | Deoxyuridine [extracellular space] + H+ [extracellular space] -> Deoxyuridine [cytosol] + H+ [cytosol] | several | - | BF28_RS27925 or BF28_RS04780 | -
D-Lactate Transport via Proton Symport | H+ [extracellular space] + D-lactate [extracellular space] <-> H+ [cytosol] + D-lactate [cytosol] | several | - | - | -
ethanesulfonate transport via ABC system | ATP [cytosol] + ethanesulfonate [extracellular space] + H2O [cytosol] -> ADP [cytosol] + ethanesulfonate [cytosol] + H+ [cytosol] + phosphate [cytosol] | several | - | BF28_RS16745 and BF28_RS16740 and BF28_RS16735 | -
ethanol reversible transport via proton symport | Ethanol [extracellular space] + H+ [extracellular space] <-> Ethanol [cytosol] + H+ [cytosol] | several | - | - | -
5-fluorocytosine transport via Faciliated Diffusion | 5-Fluorocytosine [extracellular space] <-> 5-Fluorocytosine [cytosol] | several | - | 288681.15.4493.peg | -
iron (II) transport via ABC system | ATP [cytosol] + Fe2+ [extracellular space] + H2O [cytosol] -> ADP [cytosol] + Fe2+ [cytosol] + H+ [cytosol] + phosphate [cytosol] | several | - | BF28_RS27380 or BF28_RS27385 or BF28_RS06785 | -
iron (III) transport via ABC system | ATP [cytosol] + Fe3+ [extracellular space] + H2O [cytosol] -> ADP [cytosol] + Fe3+ [cytosol] + H+ [cytosol] + phosphate [cytosol] | several | 3.6.3.30 | - | -
Ferrichrome transport via ABC module | ATP [cytosol] + Ferrichrome [extracellular space] + H2O [cytosol] -> ADP [cytosol] + Ferrichrome [cytosol] + H+ [cytosol] + phosphate [cytosol] | several | - | unknown genes and (BF28_RS29040 or BF28_RS04015 or BF28_RS13935) and unknown gene | -
iron (III) dicitrate transport via ABC system | ATP [cytosol] + 2 Citrate [extracellular space] + Fe3+ [extracellular space] + H2O [cytosol] -> ADP [cytosol] + 2 Citrate [cytosol] + Fe3+ [cytosol] + H+ [cytosol] + phosphate [cytosol] | several | - | BF28_RS13940 or BF28_RS19900 | -
Folate Transport by ABCa11 | ATP [cytosol] + Folate [cytosol] + H2O [cytosol] -> ADP [cytosol] + Folate [extracellular space] + H+ [cytosol] + phosphate [cytosol] | several | - | 288681.15.135_27.peg or 288681.15.136_27.peg | -
formate transport in via proton symport | Formate [extracellular space] + H+ [extracellular space] <-> Formate [cytosol] + H+ [cytosol] | several | - | BF28_RS12415 or BF28_RS13490 | -
D-fructose transport via PEP:Pyr PTS | D-Fructose [extracellular space] + Phosphoenolpyruvate [cytosol] -> D-Fructose 1-phosphate [cytosol] + Pyruvate [cytosol] | several | - | BF28_RS12465 and unknown gene and BF28_RS12465 and BF28_RS12465 and BF28_RS10770 | -
Transport of D-Fructose via Uniport | D-Fructose [extracellular space] <-> D-Fructose [cytosol] | several | - | - | -
Galactitol transport via PEP:Pyr PTS | galactitol [extracellular space] + Phosphoenolpyruvate [cytosol] -> Galactitol 1-phosphate [cytosol] + Pyruvate [cytosol] | several | - | unknown genes and BF28_RS10770 | -
D-glucosamine transport via PEP:Pyr PTS | D-Glucosamine [extracellular space] + Phosphoenolpyruvate [cytosol] -> D-Glucosamine 6-phosphate [cytosol] + Pyruvate [cytosol] | several | - | BF28_RS10770 and unknown gene | -
gbbtn[c] ABC transport | ATP [cytosol] + gamma-butyrobetaine [extracellular space] + H2O [cytosol] -> ADP [cytosol] + gamma-butyrobetaine [cytosol] + H+ [cytosol] + phosphate [cytosol] | several | - | (BF28_RS17400 or BF28_RS19785) and (BF28_RS19780 or BF28_RS17395) and (BF28_RS19780 or BF28_RS17405) | -
Glycoaldehydye reversible transport | glycolaldehyde [extracellular space] <-> glycolaldehyde [cytosol] | several | - | - | -
D-gluconate transport via proton symport, reversible | D-gluconate [extracellular space] + H+ [extracellular space] <-> D-gluconate [cytosol] + H+ [cytosol] | several | - | BF28_RS30110 | -
D-glucose transport via ABC system | ATP [cytosol] + D-glucose [extracellular space] + H2O [cytosol] -> ADP [cytosol] + D-glucose [cytosol] + H+ [cytosol] + phosphate [cytosol] | several | 3.6.3.17 | BF28_RS22005 | -
D-glucose transport via PEP:Pyr PTS | D-glucose [extracellular space] + Phosphoenolpyruvate [cytosol] -> D-Glucose 6-phosphate [cytosol] + Pyruvate [cytosol] | several | - | unknown genes and BF28_RS04320) or (unknown gene and BF28_RS10770 and unknown gene and BF28_RS04320 and unknown gene) or (BF28_RS28910 and BF28_RS28910) | -
L-glutamine transport via ABC system | ATP [cytosol] + L-glutamine [extracellular space] + H2O [cytosol] -> ADP [cytosol] + L-glutamine [cytosol] + H+ [cytosol] + phosphate [cytosol] | several | 3.6.3.21 | 288681.15.363_24.peg or 288681.15.584_25.peg | -
Transport of L-Glutamine  via Sodium Symport, Reversible | L-glutamine [extracellular space] + Sodium [extracellular space] -> L-glutamine [cytosol] + Sodium [cytosol] | several | - | BF28_RS15650 | -
L-glutamate transport via proton symport, reversible | L-glutamate [extracellular space] + H+ [extracellular space] <-> L-glutamate [cytosol] + H+ [cytosol] | several | - | BF28_RS23870 or (BF28_RS23645 or BF28_RS22120) | -
Glycyl-L-asparagine transport via ABC system | ATP [cytosol] + Glycyl-L-asparagine [extracellular space] + H2O [cytosol] -> ADP [cytosol] + Glycyl-L-asparagine [cytosol] + H+ [cytosol] + phosphate [cytosol] | several | - | (BF28_RS29775 or BF28_RS24895 or BF28_RS26290 or BF28_RS29995 or BF28_RS08425) or (BF28_RS26880 or BF28_RS19835 or BF28_RS08440 or BF28_RS19295 or BF28_RS30005 or BF28_RS26300 or BF28_RS24905) or (BF28_RS29780 or BF28_RS08430 or BF28_RS27655 or BF28_RS24900 or BF28_RS30000 or BF28_RS26295) or (BF28_RS21910 or BF28_RS25510 or BF28_RS26310 or BF28_RS16920 or BF28_RS17095 or BF28_RS13395 or BF28_RS20865 or BF28_RS13405 or BF28_RS26645 or BF28_RS29990 or BF28_RS21745 or BF28_RS24885 or BF28_RS29960 or BF28_RS13400 or BF28_RS27675 or BF28_RS24915 or BF28_RS29955 or BF28_RS29800 or BF28_RS08445) | -
Glycyl-L-aspartate transport via ABC system | ATP [cytosol] + Glycyl-L-aspartate [extracellular space] + H2O [cytosol] -> ADP [cytosol] + Glycyl-L-aspartate [cytosol] + H+ [cytosol] + phosphate [cytosol] | several | - | (BF28_RS29775 or BF28_RS29995 or BF28_RS08425 or BF28_RS24895 or BF28_RS26290) or (BF28_RS26880 or BF28_RS19295 or BF28_RS19835 or BF28_RS08440 or BF28_RS24905 or BF28_RS30005 or BF28_RS26300) or (BF28_RS08430 or BF28_RS29780 or BF28_RS30000 or BF28_RS24900 or BF28_RS27655 or BF28_RS26295) or (BF28_RS17095 or BF28_RS13395 or BF28_RS20865 or BF28_RS25510 or BF28_RS21910 or BF28_RS16920 or BF28_RS26310 or BF28_RS13400 or BF28_RS29955 or BF28_RS24915 or BF28_RS27675 or BF28_RS29800 or BF28_RS08445 or BF28_RS29990 or BF28_RS21745 or BF28_RS13405 or BF28_RS26645 or BF28_RS24885 or BF28_RS29960) | -
Glycine betaine transport via ABC system | ATP [cytosol] + glycine betaine [extracellular space] + H2O [cytosol] -> ADP [cytosol] + glycine betaine [cytosol] + H+ [cytosol] + phosphate [cytosol] | several | - | ((BF28_RS17395 or BF28_RS19780) and (BF28_RS19785 or BF28_RS17400) and (BF28_RS19780 or BF28_RS17405)) or (BF28_RS17400 or BF28_RS19785) | -
Glycine betaine transport via proton symport, reversible | glycine betaine [extracellular space] + H+ [extracellular space] <-> glycine betaine [cytosol] + H+ [cytosol] | several | - | BF28_RS01635 or BF28_RS28180 or BF28_RS04760 | -
sn-Glycerol 3-phosphate transport via ABC system | ATP [cytosol] + Glycerol 3-phosphate [extracellular space] + H2O [cytosol] -> ADP [cytosol] + Glycerol 3-phosphate [cytosol] + H+ [cytosol] + phosphate [cytosol] | several | 3.6.3.20 | BF28_RS28115 or BF28_RS28100 or BF28_RS28105 or BF28_RS28110 | -
glycerol-3-phosphate transport in via proton symport irreversible | Glycerol 3-phosphate [extracellular space] + H+ [extracellular space] -> Glycerol 3-phosphate [cytosol] + H+ [cytosol] | several | - | WP_000466371.1 or BF28_RS27650 | -
Gly-Cys ABC transporter | ATP [cytosol] + Gly-Cys [extracellular space] + H2O [cytosol] -> ADP [cytosol] + Gly-Cys [cytosol] + H+ [cytosol] + phosphate [cytosol] | several | - | (BF28_RS29775 or BF28_RS08425 or BF28_RS29995 or BF28_RS24895 or BF28_RS26290) or (BF28_RS26880 or BF28_RS08440 or BF28_RS19835 or BF28_RS19295 or BF28_RS30005 or BF28_RS24905 or BF28_RS26300) or (BF28_RS29780 or BF28_RS08430 or BF28_RS24900 or BF28_RS27655 or BF28_RS30000 or BF28_RS26295) or (BF28_RS16920 or BF28_RS26310 or BF28_RS21910 or BF28_RS25510 or BF28_RS20865 or BF28_RS13395 or BF28_RS17095 or BF28_RS29960 or BF28_RS24885 or BF28_RS29990 or BF28_RS21745 or BF28_RS13405 or BF28_RS26645 or BF28_RS08445 or BF28_RS29800 or BF28_RS29955 or BF28_RS24915 or BF28_RS27675 or BF28_RS13400) | -
Glycerol Transport via Channel | Glycerol [cytosol] <-> Glycerol [extracellular space] | several | - | BF28_RS25650 | -

Subsystem: Transport, extracellular